# De Novo Triacylglycerol Biosynthesis TG(i-22:0/13:0/8:0) (SMP0165085)

Organism: Bos taurus
Category: Metabolite Pathway / Metabolic
Propagated by homology from SMP0041649

## Summary
A triglyceride (TG, triacylglycerol, TAG, or triacylglyceride) is an ester derived from glycerol and three fatty acids. Triglycerides are the main constituents of body fat in humans and other animals, as well as vegetable fat. They are also present in the blood to enable the bidirectional transference of adipose fat and blood glucose from the liver, and are a major component of human skin oils. (Wikipedia) De novo biosynthesis of triglycerides is also known as the phosphatidic acid pathway, and it is mainly associated with the liver and adipose tissue. All membrane-localized enzymes are coloured dark green in the image. First, dihydroxyacetone phosphate (or glycerone phosphate) from glycolysis is used by the cytosolic enzyme glycerol-3-phosphate dehydrogenase [NAD(+)] to synthesize sn-glycerol 3-phosphate. Second, the mitochondrial outer membrane enzyme glycerol-3-phosphate acyltransferase esterifies an acyl-group to the sn-1 position of sn-glycerol 3-phosphate to form 1-acyl-sn-glycerol 3-phosphate (lysophosphatidic acid or LPA). The next three steps are localized to the endoplasmic reticulum membrane. The enzyme 1-acyl-sn-glycerol-3-phosphate acyltransferase converts LPA into phosphatidic acid (1,2-diacyl-sn-glycerol 3-phosphate) by esterifying an acyl-group to the sn-2 position of the glycerol backbone. Next, magnesium-dependent phosphatidate phosphatase catalyzes the conversion of phosphatidic acid into diacylglycerol. Last, the enzyme diacylglycerol O-acyltransferase synthesizes triacylglycerol from diacylglycerol and a fatty acyl-CoA.

## Proteins
Glycerol-3-phosphate dehydrogenase [NAD(+)], cytoplasmic (GPD1, Q5EA88)

## Metabolites
Coenzyme A; DG(i-22:0/13:0/0:0); Dihydroxyacetone phosphate; Glycerol 3-phosphate; Hydrogen Ion; Isodocosanoyl-CoA; LysoPA(i-22:0/0:0); NAD; NADH; Octanoyl-CoA; PA(i-22:0/13:0); Phosphate; TG(i-22:0/13:0/8:0); Tridecanoyl-CoA; Water

## Reactions among these elements
1. Dihydroxyacetone phosphate + NADH => Glycerol 3-phosphate + NAD; catalysed by Glycerol-3-phosphate dehydrogenase [NAD(+)], cytoplasmic (GPD1)
2. Isodocosanoyl-CoA + Glycerol 3-phosphate => Coenzyme A + LysoPA(i-22:0/0:0); catalysed by Glycerol-3-phosphate acyltransferase (GNPAT)
3. LysoPA(i-22:0/0:0) + Tridecanoyl-CoA => Coenzyme A + PA(i-22:0/13:0); catalysed by 1-Acyl-sn-glycerol-3-phosphate acyltransferase (AGPAT1)
4. PA(i-22:0/13:0) + Water => DG(i-22:0/13:0/0:0) + Phosphate; catalysed by Phosphatidate phosphatase
5. DG(i-22:0/13:0/0:0) + Octanoyl-CoA => TG(i-22:0/13:0/8:0) + Coenzyme A; catalysed by Diacylglycerol O-acyltransferase

## References
PMID 16305752, PMID 16276094, PMID 11860120, PMID 19393038, PMID 11827942, PMID 12077321